Pathway: Metabolic pathways - Aquincola tertiaricarbonis (part 2 of 9)
KEGG pathway ater01100
Organism: Aquincola tertiaricarbonis (Prokaryotes > Bacteria > Betaproteobacteria > Aquincola)
Genes are placed on KEGG's reference pathway by orthology. The organism may not use every step.

## Valine/isoleucine biosynthesis, pyruvate => valine / 2-oxobutanoate => isoleucine (module M00019, complete in this genome)
* Alternative to steps 2-3: (S)-2-Acetolactate => (R)-2,3-Dihydroxy-3-methylbutanoate. (R)-2,3-Dihydroxy-3-methylbutanoate + NADP+ <=> (S)-2-Acetolactate + NADPH + H+ (R04439, EC 1.1.1.86). Catalysed by ketol-acid reductoisomerase: ilvC.
(4) (R)-2,3-Dihydroxy-3-methylbutanoate <=> 3-Methyl-2-oxobutanoic acid. (R)-2,3-Dihydroxy-3-methylbutanoate <=> 3-Methyl-2-oxobutanoic acid + H2O (R04441, EC 4.2.1.9). Catalysed by dihydroxy-acid dehydratase: MW290_23590, ilvD (MW290_26345).
(5) 3-Methyl-2-oxobutanoic acid <=> L-Valine. L-Valine + 2-Oxoglutarate <=> 3-Methyl-2-oxobutanoic acid + L-Glutamate (R01214, EC 2.6.1.42). Catalysed by branched-chain amino acid aminotransferase: MW290_14795.
(6) New starting compound: 2-Oxobutanoate <=> (S)-2-Aceto-2-hydroxybutanoate. Pyruvate + 2-Oxobutanoate <=> (S)-2-Aceto-2-hydroxybutanoate + CO2 (R08648, EC 2.2.1.6). Catalysed by acetolactate synthase I/II/III large subunit: MW290_24830, MW290_25780, MW290_29085; acetolactate synthase I/III small subunit: ilvN.
(7) (S)-2-Aceto-2-hydroxybutanoate <=> (R)-3-Hydroxy-3-methyl-2-oxopentanoate (R05069, EC 1.1.1.86). Catalysed by ketol-acid reductoisomerase: ilvC.
(8) (R)-3-Hydroxy-3-methyl-2-oxopentanoate => (R)-2,3-Dihydroxy-3-methylpentanoate. (R)-2,3-Dihydroxy-3-methylpentanoate + NADP+ <=> (R)-3-Hydroxy-3-methyl-2-oxopentanoate + NADPH + H+ (R05068, EC 1.1.1.86). Catalysed by ketol-acid reductoisomerase: ilvC.
(9) (R)-2,3-Dihydroxy-3-methylpentanoate <=> (S)-3-Methyl-2-oxopentanoic acid. (R)-2,3-Dihydroxy-3-methylpentanoate <=> (S)-3-Methyl-2-oxopentanoic acid + H2O (R05070, EC 4.2.1.9). Catalysed by dihydroxy-acid dehydratase: MW290_23590, ilvD.
(10) (S)-3-Methyl-2-oxopentanoic acid <=> L-Isoleucine. L-Isoleucine + 2-Oxoglutarate <=> (S)-3-Methyl-2-oxopentanoic acid + L-Glutamate (R02199, EC 2.6.1.42). Catalysed by branched-chain amino acid aminotransferase: MW290_14795.

## Heme biosynthesis, plants and bacteria, glutamate => heme (module M00121, complete in this genome)
(1) L-Glutamate <=> L-Glutamyl-tRNA(Glu). tRNA(Glu) + L-Glutamate + ATP <=> L-Glutamyl-tRNA(Glu) + Diphosphate + AMP (R05578, EC 6.1.1.17). Catalysed by glutamyl-tRNA synthetase: gltX (MW290_18560).
(2) L-Glutamyl-tRNA(Glu) <=> (S)-4-Amino-5-oxopentanoate. L-Glutamyl-tRNA(Glu) + NADPH + H+ <=> (S)-4-Amino-5-oxopentanoate + tRNA(Glu) + NADP+ (R04109, EC 1.2.1.70). Catalysed by glutamyl-tRNA reductase: hemA (MW290_02585), hemA (MW290_28195).
(3) (S)-4-Amino-5-oxopentanoate <=> 5-Aminolevulinate. 5-Aminolevulinate <=> (S)-4-Amino-5-oxopentanoate (R02272, EC 5.4.3.8). Catalysed by glutamate-1-semialdehyde 2,1-aminomutase: MW290_12525, MW290_23880, hemL (MW290_27710).
(4) 5-Aminolevulinate <=> Porphobilinogen. 2 5-Aminolevulinate <=> Porphobilinogen + 2 H2O (R00036, EC 4.2.1.24). Catalysed by porphobilinogen synthase: hemB (MW290_29520).
(5) Porphobilinogen <=> Hydroxymethylbilane. 4 Porphobilinogen + H2O <=> Hydroxymethylbilane + 4 Ammonia (R00084, EC 2.5.1.61). Catalysed by hydroxymethylbilane synthase: hemC (MW290_05155).
(6) Hydroxymethylbilane <=> Uroporphyrinogen III. Hydroxymethylbilane <=> Uroporphyrinogen III + H2O (R03165, EC 4.2.1.75). Catalysed by uroporphyrinogen III methyltransferase / synthase: MW290_05145.
(7) Uroporphyrinogen III <=> Coproporphyrinogen III. Uroporphyrinogen III <=> Coproporphyrinogen III + 4 CO2 (R03197, EC 4.1.1.37). Catalysed by uroporphyrinogen decarboxylase: hemE (MW290_30930).
(8) Coproporphyrinogen III <=> Protoporphyrinogen IX. Coproporphyrinogen III + Oxygen <=> Protoporphyrinogen IX + 2 CO2 + 2 H2O (R03220, EC 1.3.3.3). Catalysed by coproporphyrinogen III oxidase: hemF (MW290_18225). Alternatively: Coproporphyrinogen III + 2 S-Adenosyl-L-methionine <=> Protoporphyrinogen IX + 2 CO2 + 2 L-Methionine + 2 5'-Deoxyadenosine (R06895, EC 1.3.98.3). Catalysed by oxygen-independent coproporphyrinogen III oxidase: hemN (MW290_04865), hemN (MW290_20520).
(9) Protoporphyrinogen IX <=> Protoporphyrin. Protoporphyrinogen IX + 3 Acceptor <=> Protoporphyrin + 3 Reduced acceptor (R12605, EC 1.3.99.-). Catalysed by protoporphyrinogen IX oxidase: MW290_29515.
(10) Protoporphyrin <=> Heme. Protoporphyrin + Fe2+ <=> Heme + 2 H+ (R00310, EC 4.98.1.1). Catalysed by protoporphyrin/coproporphyrin ferrochelatase: hemH (MW290_24030).

## Histidine biosynthesis, PRPP => histidine (module M00026, complete in this genome)
(1) 5-Phospho-alpha-D-ribose 1-diphosphate <=> 1-(5-Phospho-D-ribosyl)-ATP. 1-(5-Phospho-D-ribosyl)-ATP + Diphosphate <=> ATP + 5-Phospho-alpha-D-ribose 1-diphosphate (R01071, EC 2.4.2.17). Catalysed by ATP phosphoribosyltransferase: hisG (MW290_16345); ATP phosphoribosyltransferase regulatory subunit: MW290_24240.
(2) 1-(5-Phospho-D-ribosyl)-ATP <=> Phosphoribosyl-AMP. 1-(5-Phospho-D-ribosyl)-ATP + H2O <=> Phosphoribosyl-AMP + Diphosphate (R04035, EC 3.6.1.31). Catalysed by phosphoribosyl-ATP pyrophosphohydrolase: MW290_28760.
(3) Phosphoribosyl-AMP <=> 5-(5-Phospho-D-ribosylaminoformimino)-1-(5-phosphoribosyl)-imidazole-4-carboxamide. Phosphoribosyl-AMP + H2O <=> 5-(5-Phospho-D-ribosylaminoformimino)-1-(5-phosphoribosyl)-imidazole-4-carboxamide (R04037, EC 3.5.4.19). Catalysed by phosphoribosyl-AMP cyclohydrolase: hisI (MW290_28765).
(4) 5-(5-Phospho-D-ribosylaminoformimino)-1-(5-phosphoribosyl)-imidazole-4-carboxamide <=> N-(5'-Phospho-D-1'-ribulosylformimino)-5-amino-1-(5''-phospho-D-ribosyl)-4-imidazolecarboxamide (R04640, EC 5.3.1.16). Catalysed by phosphoribosylformimino-5-aminoimidazole carboxamide ribotide isomerase: MW290_07060, hisA (MW290_16380).
(5) N-(5'-Phospho-D-1'-ribulosylformimino)-5-amino-1-(5''-phospho-D-ribosyl)-4-imidazolecarboxamide <=> D-erythro-1-(Imidazol-4-yl)glycerol 3-phosphate. N-(5'-Phospho-D-1'-ribulosylformimino)-5-amino-1-(5''-phospho-D-ribosyl)-4-imidazolecarboxamide + L-Glutamine <=> D-erythro-1-(Imidazol-4-yl)glycerol 3-phosphate + 1-(5'-Phosphoribosyl)-5-amino-4-imidazolecarboxamide + L-Glutamate (R04558, EC 4.3.2.10). Catalysed by imidazole glycerol-phosphate synthase subunit HisF: hisF (MW290_16385); imidazole glycerol-phosphate synthase subunit HisH: hisH (MW290_16375).
(6) D-erythro-1-(Imidazol-4-yl)glycerol 3-phosphate <=> 3-(Imidazol-4-yl)-2-oxopropyl phosphate. D-erythro-1-(Imidazol-4-yl)glycerol 3-phosphate <=> 3-(Imidazol-4-yl)-2-oxopropyl phosphate + H2O (R03457, EC 4.2.1.19). Catalysed by imidazoleglycerol-phosphate dehydratase: hisB (MW290_16370).
(7) 3-(Imidazol-4-yl)-2-oxopropyl phosphate <=> L-Histidinol phosphate. L-Histidinol phosphate + 2-Oxoglutarate <=> 3-(Imidazol-4-yl)-2-oxopropyl phosphate + L-Glutamate (R03243, EC 2.6.1.9). Catalysed by histidinol-phosphate aminotransferase: MW290_12455, hisC (MW290_16365), MW290_21740.
(8) L-Histidinol phosphate <=> L-Histidinol. L-Histidinol phosphate + H2O <=> L-Histidinol + Orthophosphate (R03013, EC 3.1.3.15). Catalysed by histidinol-phosphatase: hisN (MW290_02295); histidinol-phosphatase: MW290_20740.
(9) L-Histidinol <=> L-Histidinal. L-Histidinol + NAD+ <=> L-Histidinal + NADH + H+ (R03012, EC 1.1.1.23). Catalysed by histidinol dehydrogenase: hisD (MW290_16350).
(10) L-Histidinal <=> L-Histidine. L-Histidinal + H2O + NAD+ <=> L-Histidine + NADH + H+ (R01163, EC 1.1.1.23). Catalysed by histidinol dehydrogenase: hisD.

## Lysine biosynthesis, succinyl-DAP pathway, aspartate => lysine (module M00016, complete in this genome)
(1) L-Aspartate <=> 4-Phospho-L-aspartate. ATP + L-Aspartate <=> ADP + 4-Phospho-L-aspartate (R00480, EC 2.7.2.4). Catalysed by aspartate kinase: MW290_19225.
(2) 4-Phospho-L-aspartate <=> L-Aspartate 4-semialdehyde. L-Aspartate 4-semialdehyde + Orthophosphate + NADP+ <=> 4-Phospho-L-aspartate + NADPH + H+ (R02291, EC 1.2.1.11). Catalysed by aspartate-semialdehyde dehydrogenase: asd (MW290_18505).
(3) L-Aspartate 4-semialdehyde <=> (2S,4S)-4-Hydroxy-2,3,4,5-tetrahydrodipicolinate. L-Aspartate 4-semialdehyde + Pyruvate <=> (2S,4S)-4-Hydroxy-2,3,4,5-tetrahydrodipicolinate + H2O (R10147, EC 4.3.3.7). Catalysed by 4-hydroxy-tetrahydrodipicolinate synthase: MW290_02040, MW290_09080, dapA (MW290_19245), dapA (MW290_24900).
(4) (2S,4S)-4-Hydroxy-2,3,4,5-tetrahydrodipicolinate <=> 2,3,4,5-Tetrahydrodipicolinate. 2,3,4,5-Tetrahydrodipicolinate + NAD+ + H2O <=> (2S,4S)-4-Hydroxy-2,3,4,5-tetrahydrodipicolinate + NADH + H+ (R04198, EC 1.17.1.8). Catalysed by 4-hydroxy-tetrahydrodipicolinate reductase: dapB (MW290_29780). Alternatively: 2,3,4,5-Tetrahydrodipicolinate + NADP+ + H2O <=> (2S,4S)-4-Hydroxy-2,3,4,5-tetrahydrodipicolinate + NADPH + H+ (R04199, EC 1.17.1.8). Catalysed by 4-hydroxy-tetrahydrodipicolinate reductase: dapB.
(5) 2,3,4,5-Tetrahydrodipicolinate <=> N-Succinyl-2-L-amino-6-oxoheptanedioate. Succinyl-CoA + 2,3,4,5-Tetrahydrodipicolinate + H2O <=> CoA + N-Succinyl-2-L-amino-6-oxoheptanedioate (R04365, EC 2.3.1.117). Catalysed by 2,3,4,5-tetrahydropyridine-2,6-dicarboxylate N-succinyltransferase: dapD (MW290_19725).
(6) N-Succinyl-2-L-amino-6-oxoheptanedioate <=> N-Succinyl-LL-2,6-diaminoheptanedioate. N-Succinyl-LL-2,6-diaminoheptanedioate + 2-Oxoglutarate <=> N-Succinyl-2-L-amino-6-oxoheptanedioate + L-Glutamate (R04475, EC 2.6.1.17). Catalysed by acetylornithine/N-succinyldiaminopimelate aminotransferase: MW290_07440, MW290_20710; N-succinyldiaminopimelate aminotransferase: dapC (MW290_19730).
(7) N-Succinyl-LL-2,6-diaminoheptanedioate <=> LL-2,6-Diaminoheptanedioate. N-Succinyl-LL-2,6-diaminoheptanedioate + H2O <=> Succinate + LL-2,6-Diaminoheptanedioate (R02734, EC 3.5.1.18). Catalysed by succinyl-diaminopimelate desuccinylase: dapE (MW290_19715).
(8) LL-2,6-Diaminoheptanedioate <=> meso-2,6-Diaminoheptanedioate (R02735, EC 5.1.1.7). Catalysed by diaminopimelate epimerase: dapF (MW290_30100).
(9) meso-2,6-Diaminoheptanedioate <=> L-Lysine. meso-2,6-Diaminoheptanedioate <=> L-Lysine + CO2 (R00451, EC 4.1.1.20). Catalysed by diaminopimelate decarboxylase: MW290_14730, lysA (MW290_16780).

## Cobalamin biosynthesis, cobyrinate a,c-diamide => cobalamin (module M00122, complete in this genome)
(1) Cob(II)yrinate a,c diamide <=> Adenosyl cobyrinate a,c diamide. 2 ATP + 2 Cob(II)yrinate a,c diamide + [Reduced NADPH---hemoprotein reductase] <=> 2 Triphosphate + 2 Adenosyl cobyrinate a,c diamide + [Oxidized NADPH---hemoprotein reductase] (R12184, EC 2.5.1.17). Catalysed by cob(I)alamin adenosyltransferase: MW290_31890; cob(I)alamin adenosyltransferase: cobO (MW290_12450).
(2) Adenosyl cobyrinate a,c diamide <=> Adenosyl cobyrinate hexaamide. Adenosyl cobyrinate a,c diamide + 4 L-Glutamine + 4 ATP + 4 H2O <=> Adenosyl cobyrinate hexaamide + 4 L-Glutamate + 4 Orthophosphate + 4 ADP (R05225, EC 6.3.5.10). Catalysed by adenosylcobyric acid synthase: MW290_22730.
(3) Adenosyl cobyrinate hexaamide <=> Adenosyl cobinamide. ATP + Adenosyl cobyrinate hexaamide + (R)-1-Aminopropan-2-ol <=> ADP + Orthophosphate + Adenosyl cobinamide (R07302, EC 6.3.1.10). Catalysed by adenosylcobinamide-phosphate synthase: MW290_20805, cbiB (MW290_22725).
(4) Adenosyl cobinamide <=> Adenosyl cobinamide phosphate. Adenosyl cobinamide + ATP <=> Adenosyl cobinamide phosphate + ADP (R05221, EC 2.7.1.156). Catalysed by adenosylcobinamide kinase / adenosylcobinamide-phosphate guanylyltransferase: MW290_22700. Alternatively: Adenosyl cobinamide + GTP <=> Adenosyl cobinamide phosphate + GDP (R06558, EC 2.7.1.156). Catalysed by adenosylcobinamide kinase / adenosylcobinamide-phosphate guanylyltransferase: MW290_22700.
* Alternative to steps 3-4: Adenosyl cobyrinate hexaamide <=> Adenosyl cobinamide phosphate. Adenosyl cobyrinate hexaamide + D-1-Aminopropan-2-ol O-phosphate + ATP <=> Adenosyl cobinamide phosphate + ADP + Orthophosphate (R06529, EC 6.3.1.10). Catalysed by adenosylcobinamide-phosphate synthase: MW290_20805, cbiB.
(5) Adenosyl cobinamide phosphate <=> Adenosine-GDP-cobinamide. Adenosyl cobinamide phosphate + GTP <=> Adenosine-GDP-cobinamide + Diphosphate (R05222, EC 2.7.7.62). Catalysed by adenosylcobinamide kinase / adenosylcobinamide-phosphate guanylyltransferase: MW290_22700.
(6) New starting compound: Dimethylbenzimidazole <=> N1-(5-Phospho-alpha-D-ribosyl)-5,6-dimethylbenzimidazole. Nicotinate D-ribonucleotide + Dimethylbenzimidazole <=> Nicotinate + N1-(5-Phospho-alpha-D-ribosyl)-5,6-dimethylbenzimidazole + H+ (R04148, EC 2.4.2.21). Catalysed by nicotinate-nucleotide--dimethylbenzimidazole phosphoribosyltransferase: MW290_16720, cobT (MW290_22735).
(7) N1-(5-Phospho-alpha-D-ribosyl)-5,6-dimethylbenzimidazole <=> alpha-Ribazole. N1-(5-Phospho-alpha-D-ribosyl)-5,6-dimethylbenzimidazole + H2O <=> alpha-Ribazole + Orthophosphate (R04594, EC 3.1.3.73). Catalysed by alpha-ribazole phosphatase: MW290_22745.
(8) Adenosine-GDP-cobinamide + alpha-Ribazole <=> Cobamide coenzyme. Cobamide coenzyme + GMP <=> Adenosine-GDP-cobinamide + alpha-Ribazole (R05223, EC 2.7.8.26). Catalysed by adenosylcobinamide-GDP ribazoletransferase: MW290_22740.

## Gluconeogenesis, oxaloacetate => fructose-6P (module M00003, complete in this genome)
(1) Oxaloacetate <=> Phosphoenolpyruvate. GTP + Oxaloacetate <=> GDP + Phosphoenolpyruvate + CO2 (R00431, EC 4.1.1.32). Catalysed by phosphoenolpyruvate carboxykinase (GTP): MW290_14755. Alternatively: ITP + Oxaloacetate <=> IDP + Phosphoenolpyruvate + CO2 (R00726, EC 4.1.1.32). Catalysed by phosphoenolpyruvate carboxykinase (GTP): MW290_14755.
(2) Phosphoenolpyruvate <=> 2-Phospho-D-glycerate. 2-Phospho-D-glycerate <=> Phosphoenolpyruvate + H2O (R00658, EC 4.2.1.11). Catalysed by enolase 1/2/3: eno (MW290_22420).
(3) 2-Phospho-D-glycerate <=> 3-Phospho-D-glycerate (R01518, EC 5.4.2.11). Catalysed by 2,3-bisphosphoglycerate-dependent phosphoglycerate mutase: gpmA (MW290_27630); 2,3-bisphosphoglycerate-dependent phosphoglycerate mutase: MW290_16100, MW290_29640.
(4) 3-Phospho-D-glycerate <=> 3-Phospho-D-glyceroyl phosphate. Reaction R01512 (MW290_30325), as in step 2 of module M00165.
(5) 3-Phospho-D-glyceroyl phosphate <=> D-Glyceraldehyde 3-phosphate. Reaction R01061 (gap), as in step 3 of module M00165.
(6) D-Glyceraldehyde 3-phosphate <=> Glycerone phosphate. Reaction R01015 (tpiA), as in step 4 of module M00165.
(7) Glycerone phosphate + D-Glyceraldehyde 3-phosphate <=> D-Fructose 1,6-bisphosphate. Reaction R01068 (fba), as in step 5 of module M00165.
(8) D-Fructose 1,6-bisphosphate <=> D-Fructose 6-phosphate. Reaction R00762 (MW290_06765, MW290_20040), as in step 6 of module M00165.

## Deoxyribonucleotide biosynthesis, ADP/GDP/CDP/UDP => dATP/dGTP/dCTP/dUTP (module M00053, complete in this genome)
(1) ADP <=> dADP. dADP + Thioredoxin disulfide + H2O <=> Thioredoxin + ADP (R02017, EC 1.17.4.1). Catalysed by ribonucleoside-diphosphate reductase alpha chain: MW290_27810; ribonucleoside-diphosphate reductase beta chain: MW290_27805.
(2) dADP <=> dATP. ATP + dADP <=> ADP + dATP (R01137, EC 2.7.4.6). Catalysed by nucleoside-diphosphate kinase: ndk (MW290_24305).
(3) New starting compound: GDP <=> dGDP. dGDP + Thioredoxin disulfide + H2O <=> GDP + Thioredoxin (R02019, EC 1.17.4.1). Catalysed by ribonucleoside-diphosphate reductase alpha chain: MW290_27810; ribonucleoside-diphosphate reductase beta chain: MW290_27805.
(4) dGDP <=> dGTP. ATP + dGDP <=> ADP + dGTP (R01857, EC 2.7.4.6). Catalysed by nucleoside-diphosphate kinase: ndk.
(5) New starting compound: CDP <=> dCDP. dCDP + Thioredoxin disulfide + H2O <=> Thioredoxin + CDP (R02024, EC 1.17.4.1). Catalysed by ribonucleoside-diphosphate reductase alpha chain: MW290_27810; ribonucleoside-diphosphate reductase beta chain: MW290_27805.
(6) dCDP <=> dCTP. ATP + dCDP <=> ADP + dCTP (R02326, EC 2.7.4.6). Catalysed by nucleoside-diphosphate kinase: ndk.
(7) New starting compound: UDP <=> dUDP. dUDP + Thioredoxin disulfide + H2O <=> Thioredoxin + UDP (R02018, EC 1.17.4.1). Catalysed by ribonucleoside-diphosphate reductase alpha chain: MW290_27810; ribonucleoside-diphosphate reductase beta chain: MW290_27805.
(8) dUDP <=> dUTP. ATP + dUDP <=> ADP + dUTP (R02331, EC 2.7.4.6). Catalysed by nucleoside-diphosphate kinase: ndk.

## PreQ1 biosynthesis, GTP => 7-Aminomethyl-7-deazaguanine (module M00988, complete in this genome)
(1) GTP <=> Formamidopyrimidine nucleoside triphosphate. Reaction R00428 (MW290_15880), as in step 1 of module M00126.
(2) Formamidopyrimidine nucleoside triphosphate <=> 2,5-Diaminopyrimidine nucleoside triphosphate. Reaction R05046 (MW290_15880), as in step 2 of module M00126.
(3) 2,5-Diaminopyrimidine nucleoside triphosphate <=> 2,5-Diamino-6-(5'-triphosphoryl-3',4'-trihydroxy-2'-oxopentyl)-amino-4-oxopyrimidine. Reaction R05048 (MW290_15880), as in step 3 of module M00126.
(4) 2,5-Diamino-6-(5'-triphosphoryl-3',4'-trihydroxy-2'-oxopentyl)-amino-4-oxopyrimidine <=> 7,8-Dihydroneopterin 3'-triphosphate. Reaction R04639 (MW290_15880), as in step 4 of module M00126.
(5) 7,8-Dihydroneopterin 3'-triphosphate <=> 6-Carboxy-5,6,7,8-tetrahydropterin. 7,8-Dihydroneopterin 3'-triphosphate + H2O <=> 6-Carboxy-5,6,7,8-tetrahydropterin + Acetaldehyde + Triphosphate (R09959, EC 4.1.2.50). Catalysed by 6-pyruvoyltetrahydropterin/6-carboxytetrahydropterin synthase: MW290_14290.
(6) 6-Carboxy-5,6,7,8-tetrahydropterin <=> 7-Carboxy-7-carbaguanine. 6-Carboxy-5,6,7,8-tetrahydropterin <=> 7-Carboxy-7-carbaguanine + Ammonia (R10002, EC 4.3.99.3). Catalysed by 7-carboxy-7-deazaguanine synthase: queE (MW290_14285).
(7) 7-Carboxy-7-carbaguanine <=> 7-Cyano-7-carbaguanine. 2 ATP + Ammonia + 7-Carboxy-7-carbaguanine <=> 2 AMP + 2 Diphosphate + 7-Cyano-7-carbaguanine (R09978, EC 6.3.4.20). Catalysed by 7-cyano-7-deazaguanine synthase: queC (MW290_07680), queC (MW290_15865).
(8) 7-Cyano-7-carbaguanine <=> 7-Aminomethyl-7-carbaguanine. 7-Aminomethyl-7-carbaguanine + 2 NADP+ <=> 7-Cyano-7-carbaguanine + 2 NADPH + 2 H+ (R07605, EC 1.7.1.13). Catalysed by 7-cyano-7-deazaguanine reductase: queF (MW290_19750).

## Shikimate pathway, phosphoenolpyruvate + erythrose-4P => chorismate (module M00022, complete in this genome)
(1) Phosphoenolpyruvate + D-Erythrose 4-phosphate <=> 2-Dehydro-3-deoxy-D-arabino-heptonate 7-phosphate. Phosphoenolpyruvate + D-Erythrose 4-phosphate + H2O <=> 2-Dehydro-3-deoxy-D-arabino-heptonate 7-phosphate + Orthophosphate (R01826, EC 2.5.1.54). Catalysed by 3-deoxy-7-phosphoheptulonate synthase: MW290_18355, MW290_24585, MW290_31805.
(2) 2-Dehydro-3-deoxy-D-arabino-heptonate 7-phosphate <=> 3-Dehydroquinate. 2-Dehydro-3-deoxy-D-arabino-heptonate 7-phosphate <=> 3-Dehydroquinate + Orthophosphate (R03083, EC 4.2.3.4). Catalysed by 3-dehydroquinate synthase: aroB (MW290_16835).
(3) 3-Dehydroquinate <=> 3-Dehydroshikimate. 3-Dehydroquinate <=> 3-Dehydroshikimate + H2O (R03084, EC 4.2.1.10). Catalysed by 3-dehydroquinate dehydratase II: aroQ (MW290_05300), MW290_10940.
(4) 3-Dehydroshikimate <=> Shikimate. Shikimate + NADP+ <=> 3-Dehydroshikimate + NADPH + H+ (R02413, EC 1.1.1.25). Catalysed by shikimate dehydrogenase: MW290_05305, aroE (MW290_27755).
(5) Shikimate <=> Shikimate 3-phosphate. ATP + Shikimate <=> ADP + Shikimate 3-phosphate (R02412, EC 2.7.1.71). Catalysed by shikimate kinase: MW290_16830.
(6) Shikimate 3-phosphate <=> 5-O-(1-Carboxyvinyl)-3-phosphoshikimate. Phosphoenolpyruvate + Shikimate 3-phosphate <=> Orthophosphate + 5-O-(1-Carboxyvinyl)-3-phosphoshikimate (R03460, EC 2.5.1.19). Catalysed by 3-phosphoshikimate 1-carboxyvinyltransferase: MW290_20945.
(7) 5-O-(1-Carboxyvinyl)-3-phosphoshikimate <=> Chorismate. 5-O-(1-Carboxyvinyl)-3-phosphoshikimate <=> Chorismate + Orthophosphate (R01714, EC 4.2.3.5). Catalysed by chorismate synthase: aroC (MW290_10465).

## UDP-MurNAc biosynthesis, Fru-6P => UDP-MurNAc (module M00995, complete in this genome)
(1) D-Fructose 6-phosphate <=> D-Glucosamine 6-phosphate. L-Glutamine + D-Fructose 6-phosphate <=> L-Glutamate + D-Glucosamine 6-phosphate (R00768, EC 2.6.1.16). Catalysed by glutamine---fructose-6-phosphate transaminase (isomerizing): glmS (MW290_30070).
(2) D-Glucosamine 6-phosphate <=> alpha-D-Glucosamine 1-phosphate. alpha-D-Glucosamine 1-phosphate <=> D-Glucosamine 6-phosphate (R02060, EC 5.4.2.10). Catalysed by phosphoglucosamine mutase: glmM (MW290_25095).
(3) alpha-D-Glucosamine 1-phosphate <=> N-Acetyl-alpha-D-glucosamine 1-phosphate. Acetyl-CoA + alpha-D-Glucosamine 1-phosphate <=> CoA + N-Acetyl-alpha-D-glucosamine 1-phosphate (R05332, EC 2.3.1.157). Catalysed by bifunctional UDP-N-acetylglucosamine pyrophosphorylase / glucosamine-1-phosphate N-acetyltransferase: glmU (MW290_30245).
(4) N-Acetyl-alpha-D-glucosamine 1-phosphate <=> UDP-N-acetyl-alpha-D-glucosamine. UTP + N-Acetyl-alpha-D-glucosamine 1-phosphate <=> Diphosphate + UDP-N-acetyl-alpha-D-glucosamine (R00416, EC 2.7.7.23). Catalysed by bifunctional UDP-N-acetylglucosamine pyrophosphorylase / glucosamine-1-phosphate N-acetyltransferase: glmU.
(5) UDP-N-acetyl-alpha-D-glucosamine <=> UDP-N-acetyl-3-(1-carboxyvinyl)-D-glucosamine. Phosphoenolpyruvate + UDP-N-acetyl-alpha-D-glucosamine <=> UDP-N-acetyl-3-(1-carboxyvinyl)-D-glucosamine + Orthophosphate (R00660, EC 2.5.1.7). Catalysed by UDP-N-acetylglucosamine 1-carboxyvinyltransferase: murA (MW290_16340).
(6) UDP-N-acetyl-3-(1-carboxyvinyl)-D-glucosamine <=> UDP-N-acetylmuramate. UDP-N-acetylmuramate + NAD+ <=> UDP-N-acetyl-3-(1-carboxyvinyl)-D-glucosamine + NADH + H+ (R03191, EC 1.3.1.98). Catalysed by UDP-N-acetylmuramate dehydrogenase: murB (MW290_18025). Alternatively: UDP-N-acetylmuramate + NADP+ <=> UDP-N-acetyl-3-(1-carboxyvinyl)-D-glucosamine + NADPH + H+ (R03192, EC 1.3.1.98). Catalysed by UDP-N-acetylmuramate dehydrogenase: murB.

## Tryptophan biosynthesis, chorismate => tryptophan (module M00023, complete in this genome)
(1) Chorismate <=> Anthranilate. Chorismate + Ammonia <=> Anthranilate + Pyruvate + H2O (R00985, EC 4.1.3.27). Catalysed by anthranilate synthase component I: trpE (MW290_30665); anthranilate synthase component II: MW290_30660. Alternatively: Chorismate + L-Glutamine <=> Anthranilate + Pyruvate + L-Glutamate (R00986, EC 4.1.3.27). Catalysed by anthranilate synthase component I: trpE; anthranilate synthase component II: MW290_30660.
(2) Anthranilate <=> N-(5-Phospho-D-ribosyl)anthranilate. N-(5-Phospho-D-ribosyl)anthranilate + Diphosphate <=> Anthranilate + 5-Phospho-alpha-D-ribose 1-diphosphate (R01073, EC 2.4.2.18). Catalysed by anthranilate phosphoribosyltransferase: trpD (MW290_30650).
(3) N-(5-Phospho-D-ribosyl)anthranilate <=> 1-(2-Carboxyphenylamino)-1-deoxy-D-ribulose 5-phosphate (R03509, EC 5.3.1.24). Catalysed by phosphoribosylanthranilate isomerase: MW290_18520.
(4) 1-(2-Carboxyphenylamino)-1-deoxy-D-ribulose 5-phosphate <=> Indoleglycerol phosphate. 1-(2-Carboxyphenylamino)-1-deoxy-D-ribulose 5-phosphate <=> Indoleglycerol phosphate + CO2 + H2O (R03508, EC 4.1.1.48). Catalysed by indole-3-glycerol phosphate synthase: trpC (MW290_30645).
(5) Indoleglycerol phosphate <=> L-Tryptophan. L-Serine + Indoleglycerol phosphate <=> L-Tryptophan + D-Glyceraldehyde 3-phosphate + H2O (R02722, EC 4.2.1.20). Catalysed by tryptophan synthase alpha chain: trpA (MW290_18530); tryptophan synthase beta chain: trpB (MW290_18525).

## Glyoxylate cycle (module M00012, complete in this genome)
(1) Acetyl-CoA + Oxaloacetate <=> Citrate. Reaction R00351 (MW290_00360, gltA), as in step 1 of module M00009.
(2) Citrate <=> cis-Aconitate. Reaction R01325 (acnB, acnA), as in step 2 of module M00009.
(3) cis-Aconitate <=> Isocitrate. Reaction R01900 (acnB, acnA), as in step 2 of module M00009.
(4) Isocitrate <=> Glyoxylate. Isocitrate <=> Succinate + Glyoxylate (R00479, EC 4.1.3.1). Catalysed by isocitrate/methylisocitrate lyase: aceA (MW290_13155).
(5) Acetyl-CoA + Glyoxylate <=> (S)-Malate. (S)-Malate + CoA <=> Acetyl-CoA + H2O + Glyoxylate (R00472, EC 2.3.3.9). Catalysed by malate synthase: MW290_31505.
(6) (S)-Malate <=> Oxaloacetate. Reaction R00342 (MW290_18440), as in step 10 of module M00009.

## Threonine biosynthesis, aspartate => homoserine => threonine (module M00018, complete in this genome)
(1) L-Aspartate <=> 4-Phospho-L-aspartate. Reaction R00480 (MW290_19225), as in step 1 of module M00016.
(2) 4-Phospho-L-aspartate <=> L-Aspartate 4-semialdehyde. Reaction R02291 (asd), as in step 2 of module M00016.
(3) L-Aspartate 4-semialdehyde <=> L-Homoserine. L-Homoserine + NAD+ <=> L-Aspartate 4-semialdehyde + NADH + H+ (R01773, EC 1.1.1.3). Catalysed by homoserine dehydrogenase: MW290_24925. Alternatively: L-Homoserine + NADP+ <=> L-Aspartate 4-semialdehyde + NADPH + H+ (R01775, EC 1.1.1.3). Catalysed by homoserine dehydrogenase: MW290_24925.
(4) L-Homoserine <=> O-Phospho-L-homoserine. ATP + L-Homoserine <=> ADP + O-Phospho-L-homoserine (R01771, EC 2.7.1.39). Catalysed by homoserine kinase type II: MW290_17675.
(5) O-Phospho-L-homoserine <=> L-Threonine. O-Phospho-L-homoserine + H2O <=> L-Threonine + Orthophosphate (R01466, EC 4.2.3.1). Catalysed by threonine synthase: thrC (MW290_24920).

## Lycopene biosynthesis, geranylgeranyl-PP => lycopene (module M00097, complete in this genome)
(1) Geranylgeranyl diphosphate <=> Prephytoene diphosphate. 2 Geranylgeranyl diphosphate <=> Diphosphate + Prephytoene diphosphate (R02065, EC 2.5.1.32). Catalysed by 15-cis-phytoene synthase: MW290_02590, hpnD (MW290_25730).
(2) Prephytoene diphosphate <=> 15-cis-Phytoene. Prephytoene diphosphate <=> Diphosphate + 15-cis-Phytoene (R04218, EC 2.5.1.32). Catalysed by 15-cis-phytoene synthase: MW290_02590, hpnD.
(3) 15-cis-Phytoene <=> 15,9'-dicis-Phytofluene. Reaction R09653. No gene is listed for this step.
(4) 15,9'-dicis-Phytofluene <=> 9,15,9'-tricis-zeta-Carotene. Reaction R09654. No gene is listed for this step.
(5) 9,15,9'-tricis-zeta-Carotene <=> 9,9'-dicis-zeta-Carotene. Reaction R09655. No gene is listed for this step.
(6) 9,9'-dicis-zeta-Carotene <=> 7,9,9'-tricis-Neurosporene. Reaction R09656. No gene is listed for this step.
(7) 7,9,9'-tricis-Neurosporene <=> 7,9,7',9'-tetracis-Lycopene. Reaction R09658. No gene is listed for this step.
(8) 7,9,7',9'-tetracis-Lycopene <=> Lycopene. Reaction R07512. No gene is listed for this step.
(9) From the product of step 2: 15-cis-Phytoene <=> all-trans-Phytofluene. 15-cis-Phytoene + Acceptor <=> all-trans-Phytofluene + Reduced acceptor (R09692, EC 1.3.99.28, 1.3.99.29, 1.3.99.31). Catalysed by phytoene desaturase: MW290_02595.
(10) all-trans-Phytofluene <=> all-trans-zeta-Carotene. all-trans-Phytofluene + Acceptor <=> all-trans-zeta-Carotene + Reduced acceptor (R04787, EC 1.3.99.28, 1.3.99.29, 1.3.99.31). Catalysed by phytoene desaturase: MW290_02595.
(11) all-trans-zeta-Carotene <=> all-trans-Neurosporene. all-trans-zeta-Carotene + Reduced acceptor + Oxygen <=> all-trans-Neurosporene + 2 H2O + Acceptor (R04798, EC 1.3.99.26, 1.3.99.28, 1.3.99.31). Catalysed by phytoene desaturase: MW290_02595.
(12) all-trans-Neurosporene <=> Lycopene. all-trans-Neurosporene + Reduced acceptor + Oxygen <=> Lycopene + Acceptor + 2 H2O (R04800, EC 1.3.99.26, 1.3.99.31). Catalysed by phytoene desaturase: MW290_02595.

## Trehalose biosynthesis, D-glucose-1P => trehalose (module M00565, complete in this genome)
(1) D-Glucose 1-phosphate <=> ADP-glucose. ATP + D-Glucose 1-phosphate <=> Diphosphate + ADP-glucose (R00948, EC 2.7.7.27). Catalysed by glucose-1-phosphate adenylyltransferase: glgC (MW290_05435).
(2) ADP-glucose <=> Amylose. ADP-glucose + Amylose <=> ADP + Amylose (R02421, EC 2.4.1.21). Catalysed by starch synthase: glgA (MW290_05440).
(3) Amylose <=> Starch (R02110, EC 2.4.1.18). Catalysed by 1,4-alpha-glucan branching enzyme: glgB (MW290_05425), glgB (MW290_09140).
(4) Starch <=> Maltodextrin. Starch + n H2O <=> (n+1) Maltodextrin (R11261, EC 3.2.1.68). Catalysed by isoamylase: glgX (MW290_00710), glgX (MW290_05420).
(5) Maltodextrin <=> 1-alpha-D-[(1->4)-alpha-D-Glucosyl](n-1)-alpha-D-glucopyranoside (R01824, EC 5.4.99.15). Catalysed by (1->4)-alpha-D-glucan 1-alpha-D-glucosylmutase: treY (MW290_10605).
(6) 1-alpha-D-[(1->4)-alpha-D-Glucosyl](n-1)-alpha-D-glucopyranoside <=> alpha,alpha-Trehalose. 1-alpha-D-[(1->4)-alpha-D-Glucosyl](n-1)-alpha-D-glucopyranoside + H2O <=> alpha,alpha-Trehalose + Maltodextrin (R11256, EC 3.2.1.141). Catalysed by maltooligosyltrehalose trehalohydrolase: treZ (MW290_10600).

## Pyrimidine deoxyribonucleotide biosynthesis, UDP => dTTP (module M00938, complete in this genome)
(1) UDP <=> dUDP. Reaction R02018 (MW290_27810, MW290_27805), as in step 7 of module M00053.
(2) dUDP <=> dUTP. Reaction R02331 (ndk), as in step 8 of module M00053.
(3) dUTP <=> dUMP. dUTP + H2O <=> dUMP + Diphosphate (R02100, EC 3.6.1.23). Catalysed by dUTP diphosphatase: dut (MW290_19090).
(4) dUMP <=> dTMP. dUMP + 5,10-Methylenetetrahydrofolate <=> Dihydrofolate + dTMP (R02101, EC 2.1.1.45). Catalysed by thymidylate synthase: MW290_22025.
(5) dTMP <=> dTDP. ATP + dTMP <=> ADP + dTDP (R02094, EC 2.7.4.9). Catalysed by dTMP kinase: tmk (MW290_13190).
(6) dTDP <=> dTTP. ATP + dTDP <=> ADP + dTTP (R02093, EC 2.7.4.6). Catalysed by nucleoside-diphosphate kinase: ndk.

## Adenine ribonucleotide degradation, AMP => Urate (module M00958, complete in this genome)
(1) AMP <=> IMP. Reaction R00181. No gene is listed for this step.
(2) IMP <=> Inosine. IMP + H2O <=> Inosine + Orthophosphate (R01126, EC 3.1.3.5). Catalysed by 5'-nucleotidase: MW290_03015, MW290_16645; 5'/3'-nucleotidase: surE (MW290_25175); 5'-nucleotidase / UDP-sugar diphosphatase: MW290_31085.
(3) From the substrate of step 1: AMP <=> Adenosine. AMP + H2O <=> Adenosine + Orthophosphate (R00183, EC 3.1.3.5). Catalysed by 5'-nucleotidase: MW290_03015, MW290_16645; 5'/3'-nucleotidase: surE; 5'-nucleotidase / UDP-sugar diphosphatase: MW290_31085.
(4) Adenosine <=> Inosine. Adenosine + H2O <=> Inosine + Ammonia (R01560, EC 3.5.4.4). Catalysed by purine-nucleoside/S-methyl-5'-thioadenosine phosphorylase / adenosine deaminase: pgeF (MW290_19580).
(5) Inosine <=> Hypoxanthine. Inosine + Orthophosphate <=> Hypoxanthine + alpha-D-Ribose 1-phosphate (R01863, EC 2.4.2.1). Catalysed by purine-nucleoside/S-methyl-5'-thioadenosine phosphorylase / adenosine deaminase: pgeF.
(6) Hypoxanthine <=> Xanthine. Hypoxanthine + NAD+ + H2O <=> Xanthine + NADH + H+ (R01768, EC 1.17.1.4). Catalysed by xanthine dehydrogenase YagR molybdenum-binding subunit: MW290_10580, MW290_13815; xanthine dehydrogenase YagS FAD-binding subunit: MW290_10585, MW290_13810; xanthine dehydrogenase small subunit: xdhA (MW290_06450); xanthine dehydrogenase large subunit: xdhB (MW290_06455); xanthine dehydrogenase YagT iron-sulfur-binding subunit: MW290_10590, paoA (MW290_13805).
(7) Xanthine <=> Urate. Xanthine + NAD+ + H2O <=> Urate + NADH + H+ (R02103, EC 1.17.1.4). Catalysed by xanthine dehydrogenase YagR molybdenum-binding subunit: MW290_10580, MW290_13815; xanthine dehydrogenase YagS FAD-binding subunit: MW290_10585, MW290_13810; xanthine dehydrogenase small subunit: xdhA; xanthine dehydrogenase large subunit: xdhB; xanthine dehydrogenase YagT iron-sulfur-binding subunit: MW290_10590, paoA.

## Spirilloxanthin biosynthesis, bacteria, lycopene => spirilloxanthin (module M01039, complete in this genome)
(1) Lycopene <=> 1-Hydroxy-1,2-dihydrolycopene. Lycopene + H2O <=> 1-Hydroxy-1,2-dihydrolycopene (R07519, EC 4.2.1.131). Catalysed by carotenoid 1,2-hydratase: MW290_02545.
(2) 1-Hydroxy-1,2-dihydrolycopene <=> 3,4-Dehydrorhodopin. 1-Hydroxy-1,2-dihydrolycopene + Acceptor <=> 3,4-Dehydrorhodopin + Reduced acceptor (R07520, EC 1.3.99.27). Catalysed by 1-hydroxycarotenoid 3,4-desaturase: crtI (MW290_02540).
